One subsystem of The Consensus Genome-Scale Metabolic Model of Yeast (hongzhonglu/digital_cell_course), a genome-scale metabolic model of Saccharomyces cerevisiae S288C: 177 reactions and 74 genes.

reaction | equation | compartment | EC | gene rule | PMID
ATPase, cytosolic | ATP [cytoplasm] + H2O [cytoplasm] => ADP [cytoplasm] + H+ [extracellular] + phosphate [cytoplasm] | several | 3.6.1.5, 3.6.3.6 | (PMP1 and PMP2 and PMA1) or (PMP1 and PMP2 and PMA2) or YND1 | 10409709
(R,R)-butanediol transport | (R,R)-2,3-butanediol [cytoplasm] <=> (R,R)-2,3-butanediol [extracellular] | several | - | - | 10938079
2-methylbutyl transport | 2-methylbutyl acetate [cytoplasm] => 2-methylbutyl acetate [extracellular] | several | - | - | 10653746
5-formyltetrahydrofolic acid transport | 5-formyltetrahydrofolic acid [extracellular] <=> 5-formyltetrahydrofolic acid [cytoplasm] | several | - | - | 8573145
acetate transport | acetate [cytoplasm] <=> acetate [extracellular] | several | - | ADY2 | 14968426
acetic ester transport | ethyl acetate [cytoplasm] => ethyl acetate [extracellular] | several | - | - | 10653746
adenine transport | adenine [extracellular] + H+ [extracellular] => adenine [cytoplasm] + H+ [cytoplasm] | several | - | FCY2 or FCY21 or FCY22 | -
ammonia transport | ammonium [extracellular] <=> ammonium [cytoplasm] | several | - | ATO3 or MEP1 or MEP2 or MEP3 | 12966084
cytosine transport | cytosine [extracellular] + H+ [extracellular] => cytosine [cytoplasm] + H+ [cytoplasm] | several | - | FCY2 or FCY21 or FCY22 or TPN1 | -
folic acid transport | folate [extracellular] <=> folate [cytoplasm] | several | - | - | 15215118
glucose transport | D-glucose [extracellular] => D-glucose [cytoplasm] | several | - | HXT15 or MPH2 or HXT7 or HXT6 or HXT3 or STL1 or HXT13 or HXT10 or HXT4 or HXT1 or HXT5 or HXT8 or HXT9 or HXT16 or MPH3 or GAL2 or HXT2 or HXT17 or HXT11 or CIN10 | 10618490
glycerol transport | glycerol [extracellular] + H+ [extracellular] => glycerol [cytoplasm] + H+ [cytoplasm] | several | - | STL1 or GUP1 or GUP2 | 15703210, 21623372
glycine transport | H+ [extracellular] + L-glycine [extracellular] <=> H+ [cytoplasm] + L-glycine [cytoplasm] | several | - | AGP1 or GAP1 or TAT2 or PUT4 or DIP5 | 9573211
guanine transport | guanine [extracellular] + H+ [extracellular] <=> guanine [cytoplasm] + H+ [cytoplasm] | several | - | FCY2 or FCY21 or FCY22 | -
inositol transport | H+ [extracellular] + myo-inositol [extracellular] => H+ [cytoplasm] + myo-inositol [cytoplasm] | several | - | ITR1 or ITR2 | -
iron (II) transport | iron(2+) [extracellular] => iron(2+) [cytoplasm] | several | - | FET4 or FET3 | 9115232
isoamyl acetate transport | isoamyl acetate [cytoplasm] => isoamyl acetate [extracellular] | several | - | - | 10653746
isobutyl acetate transport | isobutyl acetate [cytoplasm] => isobutyl acetate [extracellular] | several | - | - | 10653746
L-arganine transport | H+ [extracellular] + L-arginine [extracellular] <=> H+ [cytoplasm] + L-arginine [cytoplasm] | several | - | CAN1 or GAP1 or ALP1 | -
L-asparagine transport | H+ [extracellular] + L-asparagine [extracellular] <=> H+ [cytoplasm] + L-asparagine [cytoplasm] | several | - | AGP1 or GNP1 or GAP1 or DIP5 | 8660458
L-cystine transport | H+ [extracellular] + L-cysteine [extracellular] <=> H+ [cytoplasm] + L-cysteine [cytoplasm] | several | - | BAP2 or TAT1 or AGP1 or BAP3 or GNP1 or GAP1 or TAT2 | 9573211
L-glutamine transport | H+ [extracellular] + L-glutamine [extracellular] <=> H+ [cytoplasm] + L-glutamine [cytoplasm] | several | - | AGP1 or GNP1 or GAP1 or DIP5 | -
L-histidine transport | H+ [extracellular] + L-histidine [extracellular] <=> H+ [cytoplasm] + L-histidine [cytoplasm] | several | - | TAT1 or HIP1 or GAP1 | -
L-isoleucine transport | H+ [extracellular] + L-isoleucine [extracellular] <=> H+ [cytoplasm] + L-isoleucine [cytoplasm] | several | - | BAP2 or TAT1 or AGP1 or BAP3 or GAP1 | -
L-leucine transport | H+ [extracellular] + L-leucine [extracellular] <=> H+ [cytoplasm] + L-leucine [cytoplasm] | several | - | BAP2 or TAT1 or AGP1 or BAP3 or GNP1 or GAP1 | -
L-methionine transport | H+ [extracellular] + L-methionine [extracellular] <=> H+ [cytoplasm] + L-methionine [cytoplasm] | several | - | BAP2 or AGP1 or BAP3 or GNP1 or MUP1 or MUP3 or GAP1 | -
L-phenylalanine transport | H+ [extracellular] + L-phenylalanine [extracellular] <=> H+ [cytoplasm] + L-phenylalanine [cytoplasm] | several | - | BAP2 or AGP1 or BAP3 or GAP1 or TAT2 | -
L-serine transport | H+ [extracellular] + L-serine [extracellular] <=> H+ [cytoplasm] + L-serine [cytoplasm] | several | - | AGP1 or GNP1 or AGP3 or GAP1 or DIP5 or TMS1 | -
L-threonine transport | H+ [extracellular] + L-threonine [extracellular] <=> H+ [cytoplasm] + L-threonine [cytoplasm] | several | - | AGP1 or GNP1 or GAP1 | 9489675
L-tryptophan transport | H+ [extracellular] + L-tryptophan [extracellular] <=> H+ [cytoplasm] + L-tryptophan [cytoplasm] | several | - | BAP2 or TAT1 or BAP3 or GAP1 or TAT2 | 9573211
L-tyrosine transport | H+ [extracellular] + L-tyrosine [extracellular] <=> H+ [cytoplasm] + L-tyrosine [cytoplasm] | several | - | BAP2 or TAT1 or AGP1 or BAP3 or GAP1 or TAT2 | -
L-valine transport | H+ [extracellular] + L-valine [extracellular] <=> H+ [cytoplasm] + L-valine [cytoplasm] | several | - | BAP2 or TAT1 or AGP1 or BAP3 or GAP1 | -
phenethyl acetate transport | phenethyl acetate [cytoplasm] => phenethyl acetate [extracellular] | several | - | - | 10653746
phosphate transport | H+ [extracellular] + phosphate [extracellular] <=> H+ [cytoplasm] + phosphate [cytoplasm] | several | - | PHO89 or PHO87 or PHO90 or PHO84 or PHO91 | -
potassium transport | H+ [extracellular] + potassium [extracellular] <=> H+ [cytoplasm] + potassium [cytoplasm] | several | - | NHX1 or TRK1 | 3043197
sodium proton antiporter | H+ [extracellular] + sodium [cytoplasm] <=> H+ [cytoplasm] + sodium [extracellular] | several | - | NHX1 or NHA1 | -
sulfate uniport | sulphate [extracellular] => sulphate [cytoplasm] | several | - | SUL1 or SUL2 | -
taurine transport | taurine [cytoplasm] <=> taurine [extracellular] | several | - | - | 8293962
water diffusion | H2O [extracellular] <=> H2O [cytoplasm] | several | - | AQY2 or AQY1 | 9765289
2-isopropylmalate transport | 2-isopropylmalate [cytoplasm] <=> 2-isopropylmalate [extracellular] | several | - | - | -
2-methyl-1-butanol transport | 2-methylbutanol [cytoplasm] <=> 2-methylbutanol [extracellular] | several | - | - | -
2-methylbutanal transport | 2-methylbutanal [cytoplasm] <=> 2-methylbutanal [extracellular] | several | - | - | -
2-methylpropanal transport | isobutyraldehyde [cytoplasm] <=> isobutyraldehyde [extracellular] | several | - | - | -
2-phenylethanol transport | 2-phenylethanol [extracellular] <=> 2-phenylethanol [cytoplasm] | several | - | - | -
3-methyl-oxopentanoate trasport | (S)-3-methyl-2-oxopentanoate [extracellular] <=> (S)-3-methyl-2-oxopentanoate [cytoplasm] | several | - | - | -
3-methylbutanal transport | 3-methylbutanal [cytoplasm] <=> 3-methylbutanal [extracellular] | several | - | - | -
4-aminobenzoate transport | 4-aminobenzoate [cytoplasm] <=> 4-aminobenzoate [extracellular] | several | - | - | -
7,8-diaminononanoate transport | 7,8-diaminononanoate [extracellular] <=> 7,8-diaminononanoate [cytoplasm] | several | - | - | -
acetaldehyde transport | acetaldehyde [extracellular] <=> acetaldehyde [cytoplasm] | several | - | - | -
citrate transport | citrate [extracellular] <=> citrate [cytoplasm] | several | - | - | -
CO2 transport | CO2 [cytoplasm] <=> CO2 [extracellular] | several | - | - | -
D-glucosamine 6-phosphate uniport | alpha-D-glucosamine 6-phosphate [extracellular] <=> alpha-D-glucosamine 6-phosphate [cytoplasm] | several | - | - | -
deoxyadenosine transport | 2'-deoxyadenosine [extracellular] => 2'-deoxyadenosine [cytoplasm] | several | - | - | -
deoxycytidine transport | deoxycytidine [extracellular] => deoxycytidine [cytoplasm] | several | - | - | -
deoxyguanosine transport | 2'-deoxyguanosine [extracellular] => 2'-deoxyguanosine [cytoplasm] | several | - | - | -
deoxyinosine transport | 2'-deoxyinosine [extracellular] => 2'-deoxyinosine [cytoplasm] | several | - | - | -
dTTP uniport | dTTP [extracellular] <=> dTTP [cytoplasm] | several | - | - | -
ethanol transport | ethanol [cytoplasm] <=> ethanol [extracellular] | several | - | - | -
myristate (n-C14:0) transport | myristate [extracellular] <=> myristate [cytoplasm] | several | - | - | -
formate transport | fumarate [extracellular] <=> fumarate [cytoplasm] | several | - | - | -
glycoaldehyde transport | glycolaldehyde [extracellular] <=> glycolaldehyde [cytoplasm] | several | - | - | -
guanosine transport | guanosine [extracellular] => guanosine [cytoplasm] | several | - | - | -
H+ diffusion | H+ [extracellular] => H+ [cytoplasm] | several | - | - | -
hypoxanthine transport | hypoxanthine [extracellular] <=> hypoxanthine [cytoplasm] | several | - | - | -
indole-3-acetaldehyde transport | indol-3-ylacetaldehyde [cytoplasm] <=> indol-3-ylacetaldehyde [extracellular] | several | - | - | -
inosine transport | inosine [extracellular] => inosine [cytoplasm] | several | - | - | -
isoamyl alcohol transport | isoamylol [cytoplasm] <=> isoamylol [extracellular] | several | - | - | -
isobutyl alcohol transport | isobutanol [cytoplasm] <=> isobutanol [extracellular] | several | - | - | -
L-arabinitol transport | L-arabinitol [extracellular] <=> L-arabinitol [cytoplasm] | several | - | - | -
L-homoserine transport | L-homoserine [extracellular] <=> L-homoserine [cytoplasm] | several | - | - | -
L-malate transport | (S)-malate [extracellular] <=> (S)-malate [cytoplasm] | several | - | - | -
alpha-ketoglutarate/malate transporter | (S)-malate [extracellular] + 2-oxoglutarate [cytoplasm] <=> (S)-malate [cytoplasm] + 2-oxoglutarate [extracellular] | several | - | - | -
2-oxoglutarate transport | 2-oxoglutarate [extracellular] <=> 2-oxoglutarate [cytoplasm] | several | - | - | -
NMN transport | NMN [extracellular] => NMN [cytoplasm] | several | - | - | -
O2 transport | oxygen [extracellular] <=> oxygen [cytoplasm] | several | - | - | -
oxaloacetate transport | oxaloacetate [cytoplasm] <=> oxaloacetate [extracellular] | several | - | - | -
PAP uniport | adenosine 3',5'-bismonophosphate [extracellular] <=> adenosine 3',5'-bismonophosphate [cytoplasm] | several | - | - | -
phenylacetaldehyde transport | phenylacetaldehyde [cytoplasm] <=> phenylacetaldehyde [extracellular] | several | - | - | -
succinate transport | succinate [extracellular] <=> succinate [cytoplasm] | several | - | - | -
thymidine transport | thymidine [extracellular] <=> thymidine [cytoplasm] | several | - | - | -
tryptophol transport | tryptophol [cytoplasm] <=> tryptophol [extracellular] | several | - | - | -
xanthine transport | 9H-xanthine [extracellular] <=> 9H-xanthine [cytoplasm] | several | - | - | -
xanthosine transport | xanthosine [extracellular] => xanthosine [cytoplasm] | several | - | - | -
14-demethyllanosterol transport | 14-demethyllanosterol [extracellular] <=> 14-demethyllanosterol [cytoplasm] | several | - | - | -
ergosta-5,7,22,24(28)-tetraen-3beta-ol transport | ergosta-5,7,22,24(28)-tetraen-3beta-ol [extracellular] <=> ergosta-5,7,22,24(28)-tetraen-3beta-ol [cytoplasm] | several | - | - | -
octanoate (n-C8:0) transport | octanoate [extracellular] <=> octanoate [cytoplasm] | several | - | - | -
decanoate (n-C10:0) transport | decanoate [extracellular] <=> decanoate [cytoplasm] | several | - | - | -
Protein PNS1 (pH nine-sensitive protein 1) | choline [cytoplasm] <=> choline [extracellular] | several | - | PNS1 | -
glycerol 2-phosphate(2-) transport | glycerol 2-phosphate(2-) [extracellular] <=> glycerol 2-phosphate(2-) [cytoplasm] | several | - | - | -
L-Threonine phosphate transport in via proton symport | H+ [extracellular] + O-phospho-L-threonine [extracellular] <=> H+ [cytoplasm] + O-phospho-L-threonine [cytoplasm] | several | - | - | -
Guanosine transport via proton symport | H+ [extracellular] + guanosine 2'-monophosphate [extracellular] <=> H+ [cytoplasm] + guanosine 2'-monophosphate [cytoplasm] | several | - | - | -
Guanosine transport via proton symport(for 3'-GMP) | H+ [extracellular] + 3'-GMP [extracellular] <=> H+ [cytoplasm] + 3'-GMP [cytoplasm] | several | - | - | -
2-Phosphoglycolate transport in/out via proton symport | H+ [extracellular] + 2-phosphoglycolate [extracellular] <=> H+ [cytoplasm] + 2-phosphoglycolate [cytoplasm] | several | - | - | -
cysteamine S-phosphate transport via proton symport | cysteamine S-phosphate [extracellular] <=> cysteamine S-phosphate [cytoplasm] | several | - | - | -
2-aminobutyrate transport | H+ [extracellular] + 2-aminobutanoate [extracellular] <=> H+ [cytoplasm] + 2-aminobutanoate [cytoplasm] | several | - | - | -
Uridine 2'-phosphate transport in via proton symport | H+ [extracellular] + uridine 2'-phosphate [extracellular] <=> H+ [cytoplasm] + uridine 2'-phosphate [cytoplasm] | several | - | - | -
3'-UMP transport in via proton symport | H+ [extracellular] + 3'-UMP [extracellular] <=> H+ [cytoplasm] + 3'-UMP [cytoplasm] | several | - | - | -
N-phosphocreatine transport | H+ [extracellular] + N-phosphocreatine [extracellular] <=> H+ [cytoplasm] + N-phosphocreatine [cytoplasm] | several | - | - | -
creatinine transport | H+ [extracellular] + creatinine [extracellular] <=> H+ [cytoplasm] + creatinine [cytoplasm] | several | - | - | -
L-arginine phosphate transport in/out via proton symport | H+ [extracellular] + N(omega)-phospho-L-arginine [extracellular] <=> H+ [cytoplasm] + N(omega)-phospho-L-arginine [cytoplasm] | several | - | - | -
Tripolyphosphate transport in via proton symport | H+ [extracellular] + triphosphate [extracellular] <=> H+ [cytoplasm] + triphosphate [cytoplasm] | several | - | - | -
Cytidine- 2'- Monophosphate transport in via proton symport | H+ [extracellular] + cytidine 2'-phosphate [extracellular] <=> H+ [cytoplasm] + cytidine 2'-phosphate [cytoplasm] | several | - | - | -
2',3'-Cyclic UMP transport in via proton symport | H+ [extracellular] + 2',3'-cyclic UMP [extracellular] <=> H+ [cytoplasm] + 2',3'-cyclic UMP [cytoplasm] | several | - | - | -
3-Sulfino-L-alanine transport via proton antiport | H+ [extracellular] + 3-sulfino-L-alanine [extracellular] <=> H+ [cytoplasm] + 3-sulfino-L-alanine [cytoplasm] | several | - | - | -
3AMP transport via diffusion (extracellular to periplasm) | 3'-AMP [extracellular] <=> 3'-AMP [cytoplasm] | several | - | - | -
Palatinose transport in via proton symport | H+ [extracellular] + 6-O-alpha-D-glucopyranosyl-D-fructofuranose [extracellular] <=> H+ [cytoplasm] + 6-O-alpha-D-glucopyranosyl-D-fructofuranose [cytoplasm] | several | - | - | -
Acetylcysteine transport via proton symport | H+ [extracellular] + N-acetyl-L-cysteine [extracellular] <=> H+ [cytoplasm] + N-acetyl-L-cysteine [cytoplasm] | several | - | - | -
etrathionate transport via diffusion | tetrathionate [extracellular] <=> tetrathionate [cytoplasm] | several | - | - | -
5-Dehydro-D-gluconate transport via proton symport | H+ [extracellular] + 5-dehydro-D-gluconate [extracellular] <=> H+ [cytoplasm] + 5-dehydro-D-gluconate [cytoplasm] | several | - | - | -
2',3'-Cyclic CMP transport in via proton symport | H+ [extracellular] + 2',3'-cyclic CMP [extracellular] <=> H+ [cytoplasm] + 2',3'-cyclic CMP [cytoplasm] | several | - | - | -
Methanol diffusion | methanol [cytoplasm] => methanol [extracellular] | several | - | - | -
alpha-Methyl-D-glucoside transport via proton symport | H+ [extracellular] + methyl alpha-D-glucopyranoside [extracellular] <=> H+ [cytoplasm] + methyl alpha-D-glucopyranoside [cytoplasm] | several | - | - | -
glycerol 1-phosphate transport | glycerol 1-phosphate [extracellular] <=> glycerol 1-phosphate [cytoplasm] | several | - | - | -
D-O-Phosphoserine transport in/out via proton symport | H+ [extracellular] + O-phosphonatooxy-D-serine(2-) [extracellular] <=> H+ [cytoplasm] + O-phosphonatooxy-D-serine(2-) [cytoplasm] | several | - | - | -
L-Cysteate transport via proton symport | H+ [extracellular] + L-cysteate [extracellular] <=> H+ [cytoplasm] + L-cysteate [cytoplasm] | several | - | - | -
2-Hydroxyethanesulfonate transport via proton symport | H+ [extracellular] + 2-hydroxyethane-1-sulfonate [extracellular] <=> H+ [cytoplasm] + 2-hydroxyethane-1-sulfonate [cytoplasm] | several | - | - | -
3-Oxalomalate transport via proton symport | H+ [extracellular] + 3-oxalomalate(3-) [extracellular] <=> H+ [cytoplasm] + 3-oxalomalate(3-) [cytoplasm] | several | - | - | -
N-Acetylmethionine transport via proton symport | H+ [extracellular] + N(alpha)-acetyl-L-methionine [extracellular] <=> H+ [cytoplasm] + N(alpha)-acetyl-L-methionine [cytoplasm] | several | - | - | -
Phosphotyrosine transport via proton symport | H+ [extracellular] + O(4)-phospho-L-tyrosine [extracellular] <=> H+ [cytoplasm] + O(4)-phospho-L-tyrosine [cytoplasm] | several | - | - | -
thymidine 3-monophosphate transport | thymidine 3'-monophosphate [extracellular] <=> thymidine 3'-monophosphate [cytoplasm] | several | - | - | -
thymidine 5-monophosphate transport | thymidine 5'-monophosphate [extracellular] <=> thymidine 5'-monophosphate [cytoplasm] | several | - | - | -
23cGMP transport via diffusion (extracellular to periplasm) | 2',3'-cyclic GMP [extracellular] <=> 2',3'-cyclic GMP [cytoplasm] | several | - | - | -
D-Glycerate 2-phosphate transport in/out via proton symport | H+ [extracellular] + 2-phospho-D-glyceric acid [extracellular] <=> 2-phospho-D-glyceric acid [cytoplasm] + H+ [cytoplasm] | several | - | - | -
3-Phospho-D-glycerate transport in/out via proton symport | H+ [extracellular] + 3-phosphonato-D-glycerate(3-) [extracellular] <=> 3-phosphonato-D-glycerate(3-) [cytoplasm] + H+ [cytoplasm] | several | - | - | -
D-glucose 1-phosphate transport via diffusion | D-glucose 1-phosphate [extracellular] <=> D-glucose 1-phosphate [cytoplasm] | several | - | - | -
carbamoyl phosphate nuclear transport via diffusion | carbamoyl phosphate [extracellular] <=> carbamoyl phosphate [cytoplasm] | several | - | - | -
O-Phospho-L-serine transport in via proton symport | H+ [extracellular] + 3-phospho-serine [extracellular] <=> 3-phospho-serine [cytoplasm] + H+ [cytoplasm] | several | - | - | -
GMP transport via proton symport | H+ [extracellular] + GMP [extracellular] <=> GMP [cytoplasm] + H+ [cytoplasm] | several | - | - | -
myo-inositol phosphate transport via diffusion (extracellular to periplasm) | myo-inositol hexakisphosphate [extracellular] <=> myo-inositol hexakisphosphate [cytoplasm] | several | - | - | -
D-glucose 6-phosphate transport | D-glucose 6-phosphate [extracellular] <=> D-glucose 6-phosphate [cytoplasm] | several | - | - | -
UMP transport | UMP [extracellular] <=> UMP [cytoplasm] | several | - | - | -
Phosphoenolpyruvate transport in via proton symport | H+ [extracellular] + phosphoenolpyruvate [extracellular] <=> H+ [cytoplasm] + phosphoenolpyruvate [cytoplasm] | several | - | - | -
Mannose 6-phosphate transport via diffusion (extracellular to periplasm) | D-mannose 6-phosphate [extracellular] <=> D-mannose 6-phosphate [cytoplasm] | several | - | - | -
6-Phospho-D-gluconate transport in/out via proton symport | H+ [extracellular] + 6-phospho-D-gluconate [extracellular] <=> 6-phospho-D-gluconate [cytoplasm] + H+ [cytoplasm] | several | - | - | -
MAN1P transport in/out via proton symport | H+ [extracellular] + D-mannose 1-phosphate [extracellular] <=> D-mannose 1-phosphate [cytoplasm] + H+ [cytoplasm] | several | - | - | -
Pyrophosphate transport in via proton symport | 2 H+ [extracellular] + diphosphate [extracellular] <=> diphosphate [cytoplasm] + 2 H+ [cytoplasm] | several | - | - | -
Choline phosphate intracellular transport | choline phosphate [extracellular] <=> choline phosphate [cytoplasm] | several | - | - | -
thiosulfate transport | thiosulfate [extracellular] <=> thiosulfate [cytoplasm] | several | - | - | -
AMP transport in/out via proton symport | H+ [extracellular] + AMP [extracellular] <=> AMP [cytoplasm] + H+ [cytoplasm] | several | - | - | -
23cAMP transport via diffusion (extracellular to periplasm) | 2',3'-cyclic AMP [extracellular] <=> 2',3'-cyclic AMP [cytoplasm] | several | - | - | -
Adenosine- 2'-Monophosphate transport in via proton symport | H+ [extracellular] + adenosine 2'-phosphate [extracellular] <=> adenosine 2'-phosphate [cytoplasm] + H+ [cytoplasm] | several | - | - | -
CMP transport in/out via proton symport | H+ [extracellular] + CMP [extracellular] <=> CMP [cytoplasm] + H+ [cytoplasm] | several | - | - | -
D-glucosamine transport via diffusion (extracellular to periplasm) | D-Glucosamine [extracellular] <=> D-Glucosamine [cytoplasm] | several | - | - | -
Dihydroxyacetone transport via facilitated diffusion | glycerone [extracellular] <=> glycerone [cytoplasm] | several | - | - | -
N-acetyl-L-glutamate transport | N-acetyl-L-glutamate [extracellular] <=> N-acetyl-L-glutamate [cytoplasm] | several | - | - | -
Lipoamide transport via proton symport | H+ [extracellular] + lipoamide [extracellular] <=> H+ [cytoplasm] + lipoamide [cytoplasm] | several | - | - | -
L-methionine S-oxide transport via diffusion (extracellular) | L-Methionine S-oxide [extracellular] <=> L-Methionine S-oxide [cytoplasm] | several | - | - | -
Cysteamine transport via proton antiport | H+ [extracellular] + cysteamine [extracellular] <=> H+ [cytoplasm] + cysteamine [cytoplasm] | several | - | - | -
Ca(2+) transport | H+ [extracellular] + Ca(2+) [extracellular] <=> H+ [cytoplasm] + Ca(2+) [cytoplasm] | several | - | SMF1 | -
chloride transport | chloride [extracellular] <=> chloride [cytoplasm] | several | - | BOR1 | -
Cu2(+) transport | H+ [extracellular] + Cu2(+) [extracellular] <=> H+ [cytoplasm] + Cu2(+) [cytoplasm] | several | - | SMF1 | -
Mn(2+) transport | H+ [extracellular] + Mn(2+) [extracellular] <=> H+ [cytoplasm] + Mn(2+) [cytoplasm] | several | - | ALR1 | -
Zn(2+) transport | H+ [extracellular] + Zn(2+) [extracellular] <=> H+ [cytoplasm] + Zn(2+) [cytoplasm] | several | - | ZRT1 or ZRT2 | -
Mg(2+) transport | H+ [extracellular] + Mg(2+) [extracellular] <=> H+ [cytoplasm] + Mg(2+) [cytoplasm] | several | - | HIP1 or ALR1 | -
ethyl hexanoate transport | ethyl hexanoate [cytoplasm] <=> ethyl hexanoate [extracellular] | several | - | - | -
ethyl octanoate transport | ethyl octanoate [cytoplasm] <=> ethyl octanoate [extracellular] | several | - | - | -
ethyl butanoate transport | ethyl butanoate [cytoplasm] <=> ethyl butanoate [extracellular] | several | - | - | -
hexyl acetate transport | hexyl acetate [cytoplasm] => hexyl acetate [extracellular] | several | - | - | -
ethyl decanoate transport | ethyl decanoate [cytoplasm] => ethyl decanoate [extracellular] | several | - | - | -
propanal transport, cytosol | propanal [cytoplasm] <=> propanal [extracellular] | several | - | - | -
1-propyl alcohol transport, cytosol | propanol [cytoplasm] <=> propanol [extracellular] | several | - | - | -
methional transport, cytosol | methional [cytoplasm] <=> methional [extracellular] | several | - | - | -
methionol transport, cytosol | methionol [cytoplasm] <=> methionol [extracellular] | several | - | - | -
(4-hydroxyphenyl)acetaldehyde transport, cytosol | (4-hydroxyphenyl)acetaldehyde [cytoplasm] <=> (4-hydroxyphenyl)acetaldehyde [extracellular] | several | - | - | -
tyrosol transport, cytosol | tyrosol [cytoplasm] <=> tyrosol [extracellular] | several | - | - | -
tyrosyl acetate transport | tyrosyl acetate [cytoplasm] => tyrosyl acetate [extracellular] | several | - | - | -
methionyl acetate transport | methionyl acetate [cytoplasm] => methionyl acetate [extracellular] | several | - | - | -
propyl acetate transport | propyl acetate [cytoplasm] => propyl acetate [extracellular] | several | - | - | -
ethyl-(2S)-lactate transport | ethyl (2S)-lactate [cytoplasm] <=> ethyl (2S)-lactate [extracellular] | several | - | - | -
ethyl-(2R)-lactate transport | ethyl (2R)-lactate [cytoplasm] <=> ethyl (2R)-lactate [extracellular] | several | - | - | -
diethyl-succinate transport | diethyl succinate [cytoplasm] <=> diethyl succinate [extracellular] | several | - | - | -
monoethyl-succinate transport | monoethyl succinate [cytoplasm] <=> monoethyl succinate [extracellular] | several | - | - | -
ethyl-benzoate transport | ethyl benzoate [cytoplasm] <=> ethyl benzoate [extracellular] | several | - | - | -
ethyl-pyruvate transport | ethyl pyruvate [cytoplasm] <=> ethyl pyruvate [extracellular] | several | - | - | -
benzyl-acetate transport | benzyl acetate [cytoplasm] <=> benzyl acetate [extracellular] | several | - | - | -
ethyl-isobutyrate transport | ethyl isobutyrate [cytoplasm] <=> ethyl isobutyrate [extracellular] | several | - | - | -
ethyl-2-methylbutyrate transport | ethyl 2-methylbutyrate [cytoplasm] <=> ethyl 2-methylbutyrate [extracellular] | several | - | - | -

Subsystem: Transport [c, e]